# Cardiolipin Biosynthesis CL(14:0/18:1(11Z)/18:1(11Z)/20:1(11Z)) (SMP0008410, PW009268)

Organism: Saccharomyces cerevisiae
Category: Metabolite Pathway / Metabolic

## Description
The biosynthesis of cardiolipin (CL) begins in the endoplasmic reticulum. Glycerone phosphate interacts with an NADPH resulting in the release of NADP and glycerol 3-phosphate. Glycerol 3-phosphate reacts with glycerol-3-phosphate O-acyltransferase resulting in the release of 1-acyl-sn-glycerol 3-phosphate (lysophosphatidic acid or LysoPA). The resulting compound reacts with an acyl-CoA via lysophosphatidate acyltransferase, resulting in the release of a phosphatidic acid (PA or 1,2-diacyl-sn-glycerol 3-phosphate). Phosphatidic acid is transported to the mitochondrial outer membrane. Once in, it gets transported into the mitochondrial inner membrane. The phosphatidic acid reacts with cytidine triphosphate through a phosphatidate cytidyltransferase resulting in the release of a CDP-diacylglycerol (CDP-DG). The resulting compound reacts with a glycerol 3-phosphate through a CDP-diacylglycerol-glycerol-3-phosphate 3-phosphatidyltransferase resulting in the release of cytidine monophosphate and phosphatidylglycerophosphate (PGP). PGP reacts with phosphatidylglycerophosphatase GEP4 resulting in the release of phosphatidylglycerol (PG). PG reacts with a CDP-DG through a cardiolipin synthase resulting in the release of CL and cytidine monophosphate. Cardiolipin remodelling begins with the removal of an acyl chain to form 1-monolysocardiolipin (1-MLCL) via the lipase Cld1p. This is followed by the enzyme Taz1p transferring an acyl chain from a phospholipid (e.g. phosphatidylcholine) to reform cardiolipin.

## Reactions and transport
1. Hydrogen Ion + Glycerone phosphate + NADPH => NADP + Glycerol 3-phosphate
2. (2E)-Hexadecenoyl-CoA + Glycerol 3-phosphate => Coenzyme A + 1-palmitoylglycerol 3-phosphate; catalysed by Glycerol-3-phosphate O-acyltransferase (GPT2, SCT1)
3. Palmityl-CoA + 1-palmitoylglycerol 3-phosphate => Coenzyme A + PA(14:0/18:1(11Z)); catalysed by oleoyl-CoA: lysophosphatidate acyltransferase (LOA1, ALE1, TGL4, SLC1, TGL5)
4. Transport: PA(14:0/18:1(11Z)) [Mitochondrial Outer Membrane] => PA(14:0/18:1(11Z)) [Inner Membrane]; transporter: Ups1/Mdm35p heterodimer (UPS1, MDM35)
5. Transport: PA(14:0/18:1(11Z)) [Endoplasmic Reticulum] => PA(14:0/18:1(11Z)) [Mitochondrial Outer Membrane]; transporter: ERMES COMPLEX (MMM1, MDM12, MDM10, MDM34)
6. Cytidine triphosphate + Hydrogen Ion + PA(14:0/18:1(11Z)) => CDP-DG(14:0/18:1(11Z)) + Pyrophosphate; catalysed by Phosphatidate cytidylyltransferase (CDS1, TAM41); EC 2.7.7.41
7. CDP-DG(14:0/18:1(11Z)) + Glycerol 3-phosphate => Cytidine monophosphate + Hydrogen Ion + PGP(14:0/18:1(11Z)); catalysed by CDP-diacylglycerol--glycerol-3-phosphate 3-phosphatidyltransferase (PGS1); EC 2.7.8.5
8. Water + PGP(14:0/18:1(11Z)) => Phosphate + PG(14:0/18:1(11Z)); catalysed by Phosphatidylglycerophosphatase GEP4, mitochondrial (GEP4); EC 3.1.3.27
9. CDP-DG(18:1(11Z)/20:1(11Z)) + PG(14:0/18:1(11Z)) => Cytidine monophosphate + CL(14:0/18:1(11Z)/18:1(11Z)/20:1(11Z)) + Hydrogen Ion; catalysed by Cardiolipin synthase (CMP-forming) (CRD1); EC 2.7.8.41
10. CL(14:0/18:1(11Z)/18:1(11Z)/20:1(11Z)) => CL(14:0/18:1(11Z)/18:1(11Z)/20:1(11Z)) (the change is not specified)
11. CL(14:0/18:1(11Z)/18:1(11Z)/20:1(11Z)) => 1-MLCL(0:0/16:0/16:0/16:0); catalysed by lipase Cldp1 (CENPK1137D_3078)
12. 1-MLCL(0:0/16:0/16:0/16:0) => 2-MLCL(16:0/16:0/16:0/0:0)
13. 2-MLCL(16:0/16:0/16:0/0:0) => 2-MLCL(16:0/16:0/16:0/0:0) (the change is not specified)
14. 2-MLCL(16:0/16:0/16:0/0:0) => CL(14:0/18:1(11Z)/18:1(11Z)/20:1(11Z)); catalysed by transacylase Taz1p (CENPK1137D_1833)

## Proteins
Glycerol-3-phosphate O-acyltransferase 2 (GPT2, P36148); Glycerol-3-phosphate O-acyltransferase 1 (SCT1, P32784); acyl-CoA:lyso-phospholipid acyltransferase (ALE1, Q08548); Probable 1-acyl-sn-glycerol-3-phosphate acyltransferase (SLC1, P33333); Lipase 4 (TGL4, P36165); Lysophosphatidic acid:oleoyl-CoA acyltransferase 1 (LOA1, Q06508); Lipase 5 (TGL5, Q12043); CDP-diacylglycerol--glycerol-3-phosphate 3-phosphatidyltransferase (PGS1, P25578); Phosphatidate cytidylyltransferase, mitochondrial (TAM41, P53230); Phosphatidylglycerophosphatase GEP4, mitochondrial (GEP4, P38812); Protein UPS1, mitochondrial (UPS1, Q05776); Mitochondrial distribution and morphology protein 34 (MDM34, P53083); Phosphatidate cytidylyltransferase (CDS1, P38221); Mitochondrial distribution and morphology protein 35 (MDM35, O60200); Maintenance of mitochondrial morphology protein 1 (MMM1, P41800); Mitochondrial distribution and morphology protein 10 (MDM10, P18409); Mitochondrial distribution and morphology protein 12 (MDM12, Q92328); Cardiolipin synthase (CMP-forming) (CRD1, Q07560); lipase Cldp1 (CENPK1137D_3078, N1P9W4); transacylase Taz1p (CENPK1137D_1833, N1NWI7)

## Metabolites
(2E)-Hexadecenoyl-CoA; 1-MLCL(0:0/16:0/16:0/16:0); 1-palmitoylglycerol 3-phosphate; 2-MLCL(16:0/16:0/16:0/0:0); CDP-DG(14:0/18:1(11Z)); CDP-DG(18:1(11Z)/20:1(11Z)); CL(14:0/18:1(11Z)/18:1(11Z)/20:1(11Z)); Coenzyme A; Cytidine monophosphate; Cytidine triphosphate; Glycerol 3-phosphate; Glycerone phosphate; Hydrogen Ion; NADP; NADPH; PA(14:0/18:1(11Z)); PG(14:0/18:1(11Z)); PGP(14:0/18:1(11Z)); Palmityl-CoA; Phosphate; Pyrophosphate; Water

## References
PMID 8196651, PMID 7961476, PMID 15210723, PMID 7476212, PMID 8789261, PMID 9169874, PMID 11544256, PMID 8196765, PMID 24374639, PMID 7608137, PMID 1332308, PMID 8972579, PMID 8203164